Histidine Degradation in Fusobacterium nucleatum subsp. nucleatum ATCC 25586
Subsystem of Fusobacterium nucleatum subsp. nucleatum ATCC 25586 SEED model (ModelSEED/ProjectNotebooks), a genome-scale metabolic model of Fusobacterium nucleatum subsp. nucleatum ATCC 25586. It holds 5 reactions and 9 genes.

reaction | equation | compartment | EC | gene rule | PMID
rxn01641: 5-Formiminotetrahydrofolate:L-glutamate N-formiminotransferase | L-Glutamate + 5-Formiminotetrahydrofolate ⇌ Tetrahydrofolate + N-Formimino-L-glutamate | cytosol | 2.1.2.5 | (peg.1317) or (peg.1980) | -
rxn00867: L-Histidine ammonia-lyase | L-Histidine → NH3 + Urocanate | cytosol | 4.3.1.3 | (peg.1367) or (peg.1979) | -
rxn02085: 4,5-Dihydro-4-oxo-5-imidazolepropanoate hydro-lyase | 4-Imidazolone-5-propanoate ⇌ H2O + Urocanate | cytosol | 4.2.1.49 | (peg.1368) or (peg.1974) | -
rxn01639: N-Formimino-L-glutamate formiminohydrolase | L-Glutamate + Formamide → H2O + N-Formimino-L-glutamate | cytosol | 3.5.3.8 | peg.1238 | -
rxn01642: 4-imidazolone-5-propanoate amidohydrolase | H2O + 4-Imidazolone-5-propanoate → N-Formimino-L-glutamate | cytosol | 3.5.2.7 | (peg.1316) or (peg.1977) | -

Genes: peg.1317, peg.1980, peg.1367, peg.1979, peg.1238, peg.1316, peg.1977, peg.1368, peg.1974